One subsystem of AGORA2 Collinsella aerofaciens ATCC 25986, a genome-scale metabolic model of Collinsella aerofaciens ATCC 25986, version 2.01: 15 reactions and 17 genes.

1. aldehyde dehydrogenase (aminoacetaldehyde, nad[c]), EC 1.2.1.3
   Aminoacetaldehyde + Water + Nicotinamide adenine dinucleotide ⇌ Glycine + 2 proton + Nicotinamide adenine dinucleotide - reduced  (cytosol)
   Genes: 411903.6.peg.488

2. acetaldehyde dehydrogenase (acetylating), EC 1.2.1.10
   Acetaldehyde + Coenzyme A + Nicotinamide adenine dinucleotide ⇌ Acetyl-CoA + proton + Nicotinamide adenine dinucleotide - reduced  (cytosol)
   Genes: 411903.6.peg.1924 or 411903.6.peg.643

3. Acetyl-CoA:carbon-dioxide ligase (ADP-forming), EC 6.4.1.2
   Acetyl-CoA + Carboxybiotin-carboxyl-carrier protein → Holocarboxylase (biotin covalent bound to Lys residue of apoC) + Malonyl-CoA  (cytosol)
   Genes: 411903.6.peg.969

4. Pyruvate-flavodoxin oxidoreductase (EC 1.2.7.-), EC 1.2.7.1
   Acetyl-CoA + Carbon dioxide + Reduced ferredoxin ⇌ Coenzyme A + Oxidized ferredoxin + proton + Pyruvate  (cytosol)
   Genes: 411903.6.peg.1086

5. D-Lactate Dehydrogenase, EC 1.1.1.28
   D-lactate + Nicotinamide adenine dinucleotide ⇌ proton + Nicotinamide adenine dinucleotide - reduced + Pyruvate  (cytosol)

6. pyruvate formate lyase, EC 2.3.1.54
   Coenzyme A + Pyruvate → Acetyl-CoA + Formate  (cytosol)
   Genes: (411903.6.peg.813 and 411903.6.peg.814) or 411903.6.peg.820

7. phosphotransacetylase, EC 2.3.1.8
   Acetyl-CoA + hydrogenphosphate ⇌ Acetyl phosphate + Coenzyme A  (cytosol)
   Genes: 411903.6.peg.328

8. acetate kinase, EC 2.7.2.1
   Acetate + ATP ⇌ Acetyl phosphate + ADP  (cytosol)
   Genes: 411903.6.peg.333 and 411903.6.peg.334

9. Formate-hydrogen lyase, EC 1.2.1.2, 1.12.1.2
   Formate + proton → Carbon dioxide + Hydrogen  (cytosol)

10. alcohol dehydrogenase (glycerol), EC 1.1.1.1
   D-Glyceraldehyde + proton + Nicotinamide adenine dinucleotide - reduced ⇌ Glycerol + Nicotinamide adenine dinucleotide  (cytosol)
   Genes: (411903.6.peg.1924 and 411903.6.peg.489) or 411903.6.peg.643

11. Hydroxyacylglutathione Hydrolase, EC 3.1.2.6
   Water + (R)-S-lactoylglutathionate(1-) → Reduced glutathione + proton + D-lactate  (cytosol)
   Genes: 411903.6.peg.439

12. L-Lactate dehydrogenase, irreversible
   2 Ferricytochrome c + L-lactate → 2 Ferrocytochrome C + 2 proton + Pyruvate  (cytosol)
   Genes: 411903.6.peg.1047 or 411903.6.peg.366

13. L-Lactate dehydrogenase (ubiquinone), EC 1.1.2.3
   L-lactate + Ubiquinone-8 → Pyruvate + Ubiquinol-8  (cytosol)
   Genes: 411903.6.peg.1047 or 411903.6.peg.366

14. L-Lactate dehydrogenase (menaquinone), EC 1.1.2.3
   L-lactate + Menaquinone 8 → Menaquinol 8 + Pyruvate  (cytosol)
   Genes: 411903.6.peg.1047 or 411903.6.peg.366

15. phosphoenolpyruvate carboxylase, reversible, EC 4.1.1.31
   proton + Oxaloacetate + hydrogenphosphate ⇌ Carbon dioxide + Water + Phosphoenolpyruvate  (cytosol)
   Genes: 411903.6.peg.743 and 411903.6.peg.744

Subsystem: Pyruvate metabolism